Metabolic pathways - Riemerella anatipestifer RA-GD (part 2 of 5)
KEGG pathway rar01100
Organism: Riemerella anatipestifer RA-GD (Prokaryotes > Bacteria > Bacteroidota > Riemerella)
The steps and any description are KEGG's general ones. This genome's genes are matched to them by orthology.

C1-unit interconversion, prokaryotes (module M00140, complete in this genome):
(2) 5,10-Methylenetetrahydrofolate <=> 5,10-Methenyltetrahydrofolate. 5,10-Methylenetetrahydrofolate + NADP+ <=> 5,10-Methenyltetrahydrofolate + NADPH (R01220, EC 1.5.1.5). Catalysed by methylenetetrahydrofolate dehydrogenase (NADP+) / methenyltetrahydrofolate cyclohydrolase: RIA_1484.
(3) 5,10-Methenyltetrahydrofolate <=> 10-Formyltetrahydrofolate. 5,10-Methenyltetrahydrofolate + H2O <=> 10-Formyltetrahydrofolate + H+ (R01655, EC 3.5.4.9). Catalysed by methylenetetrahydrofolate dehydrogenase (NADP+) / methenyltetrahydrofolate cyclohydrolase: RIA_1484.
(4) 10-Formyltetrahydrofolate <=> Tetrahydrofolate. Tetrahydrofolate + Formate + ATP <=> ADP + Orthophosphate + 10-Formyltetrahydrofolate (R00943, EC 6.3.4.3). Catalysed by formate--tetrahydrofolate ligase: RIA_2074.

Glycine cleavage system (module M00621, complete in this genome):
(1) Glycine + Lipoylprotein <=> [Protein]-S8-aminomethyldihydrolipoyllysine + CO2 (R03425, EC 1.4.4.2). Catalysed by glycine cleavage system P protein (glycine dehydrogenase): RIA_1541.
(2) [Protein]-S8-aminomethyldihydrolipoyllysine + Tetrahydrofolate <=> Dihydrolipoylprotein + 5,10-Methylenetetrahydrofolate + Ammonia (R04125, EC 2.1.2.10). Catalysed by glycine cleavage system T protein (aminomethyltransferase): RIA_2132.
(3) Dihydrolipoylprotein <=> Lipoylprotein. Dihydrolipoylprotein + NAD+ <=> Lipoylprotein + NADH + H+ (R03815, EC 1.8.1.4). Catalysed by dihydrolipoyl dehydrogenase: RIA_1584.
(4) From the substrate of step 2: Glycine + Tetrahydrofolate <=> Ammonia + 5,10-Methylenetetrahydrofolate. Glycine + Tetrahydrofolate + NAD+ <=> 5,10-Methylenetetrahydrofolate + Ammonia + CO2 + NADH + H+ (R01221, EC 1.4.1.27). Catalysed by glycine cleavage system P protein (glycine dehydrogenase): RIA_1541; dihydrolipoyl dehydrogenase: RIA_1584; glycine cleavage system T protein (aminomethyltransferase): RIA_2132; glycine cleavage system H protein: RIA_0669.

Fatty acid biosynthesis, initiation (module M00082, complete in this genome):
(1) Acetyl-CoA <=> Malonyl-CoA. ATP + Acetyl-CoA + HCO3- <=> ADP + Orthophosphate + Malonyl-CoA (R00742, EC 6.4.1.2). Catalysed by acetyl-CoA carboxylase, biotin carboxylase subunit: RIA_1236; acetyl-CoA carboxylase carboxyl transferase subunit alpha: RIA_1397; acetyl-CoA carboxylase carboxyl transferase subunit beta: RIA_1312; acetyl-CoA carboxylase biotin carboxyl carrier protein: RIA_1235.
(2) Malonyl-CoA <=> Malonyl-[acyl-carrier protein]. Malonyl-CoA + Acyl-carrier protein <=> CoA + Malonyl-[acyl-carrier protein] (R01626, EC 2.3.1.39). Catalysed by [acyl-carrier-protein] S-malonyltransferase: RIA_0907.
(3) From the substrate of step 1: Acetyl-CoA <=> Acetyl-[acyl-carrier protein]. Reaction R01624. No gene is listed for this step.
(4) Acetyl-[acyl-carrier protein] + Malonyl-[acyl-carrier protein] <=> Acetoacetyl-[acp]. Reaction R04355 (RIA_0387, RIA_1254), as in step 1 of module M00083.
Alternative to steps 3-4: Acetyl-CoA + Malonyl-[acyl-carrier protein] <=> Acetoacetyl-[acp]. Acetyl-CoA + Malonyl-[acyl-carrier protein] <=> Acetoacetyl-[acp] + CoA + CO2 (R10707, EC 2.3.1.180). Catalysed by 3-oxoacyl-[acyl-carrier-protein] synthase III: RIA_0089.

dTDP-L-Rha biosynthesis, Glc-1P => dTDP-L-Rha (module M00793, complete in this genome):
(1) D-Glucose 1-phosphate <=> dTDP-glucose. dTTP + D-Glucose 1-phosphate <=> Diphosphate + dTDP-glucose (R02328, EC 2.7.7.24). Catalysed by glucose-1-phosphate thymidylyltransferase: RIA_0761, RIA_1510.
(2) dTDP-glucose <=> dTDP-4-oxo-6-deoxy-D-glucose. dTDP-glucose <=> dTDP-4-oxo-6-deoxy-D-glucose + H2O (R06513, EC 4.2.1.46). Catalysed by dTDP-glucose 4,6-dehydratase: RIA_1509.
(3) dTDP-4-oxo-6-deoxy-D-glucose <=> dTDP-4-dehydro-beta-L-rhamnose (R06514, EC 5.1.3.13). Catalysed by dTDP-4-dehydrorhamnose 3,5-epimerase: RIA_1508.
(4) dTDP-4-dehydro-beta-L-rhamnose <=> dTDP-L-rhamnose. dTDP-L-rhamnose + NADP+ <=> dTDP-4-dehydro-beta-L-rhamnose + NADPH + H+ (R02777, EC 1.1.1.133). Catalysed by dTDP-4-dehydrorhamnose reductase: RIA_1164.

Lipoic acid biosynthesis, plants and bacteria, octanoyl-ACP => dihydrolipoyl-E2/H (module M00881, complete in this genome):
(1) Octanoyl-[acp] <=> [Lipoyl-carrier protein E2]-N6-octanoyl-L-lysine. Octanoyl-[acp] + Lipoyl-carrier protein E2 <=> [Lipoyl-carrier protein E2]-N6-octanoyl-L-lysine + Acyl-carrier protein (R12427, EC 2.3.1.181). Catalysed by lipoyl(octanoyl) transferase: RIA_1997.
(2) [Lipoyl-carrier protein E2]-N6-octanoyl-L-lysine <=> Enzyme N6-(dihydrolipoyl)lysine. [Lipoyl-carrier protein E2]-N6-octanoyl-L-lysine + [Fe-S] cluster scaffold protein carrying a [4Fe-4S]2+ cluster + 2 S-Adenosyl-L-methionine + 2 Reduced [2Fe-2S] ferredoxin + 8 H+ <=> Enzyme N6-(dihydrolipoyl)lysine + [Fe-S] cluster scaffold protein + 2 Hydrogen sulfide + 4 Fe2+ + 2 L-Methionine + 2 5'-Deoxyadenosine + 2 Oxidized [2Fe-2S] ferredoxin (R12423, EC 2.8.1.8). Catalysed by lipoyl synthase: RIA_1721.
(3) From the substrate of step 1: Octanoyl-[acp] <=> [Glycine cleavage system H]-N6-octanoyl-L-lysine. Octanoyl-[acp] + Glycine cleavage system H <=> [Glycine cleavage system H]-N6-octanoyl-L-lysine + Acyl-carrier protein (R12428, EC 2.3.1.181). Catalysed by lipoyl(octanoyl) transferase: RIA_1997.
(4) [Glycine cleavage system H]-N6-octanoyl-L-lysine <=> Dihydrolipoylprotein. [Glycine cleavage system H]-N6-octanoyl-L-lysine + [Fe-S] cluster scaffold protein carrying a [4Fe-4S]2+ cluster + 2 S-Adenosyl-L-methionine + 2 Reduced [2Fe-2S] ferredoxin + 8 H+ <=> Dihydrolipoylprotein + [Fe-S] cluster scaffold protein + 2 Hydrogen sulfide + 4 Fe2+ + 2 L-Methionine + 2 5'-Deoxyadenosine + 2 Oxidized [2Fe-2S] ferredoxin (R12424, EC 2.8.1.8). Catalysed by lipoyl synthase: RIA_1721.

UDP-GalNAcA biosynthesis, UDP-GlcNAc => UDP-GalNAcA (module M01036, complete in this genome):
(1) UDP-N-acetyl-alpha-D-glucosamine <=> UDP-N-acetyl-2-amino-2-deoxy-D-glucuronate. UDP-N-acetyl-alpha-D-glucosamine + 2 NAD+ + H2O <=> UDP-N-acetyl-2-amino-2-deoxy-D-glucuronate + 2 NADH + 2 H+ (R00421, EC 1.1.1.136). Catalysed by UDP-N-acetyl-D-glucosamine/UDP-N-acetyl-D-galactosamine dehydrogenase: RIA_1493.
(2) UDP-N-acetyl-2-amino-2-deoxy-D-glucuronate <=> UDP-N-acetyl-D-galactosaminuronic acid (R08706, EC 5.1.3.45). Catalysed by UDP-N-acetylglucosamine/UDP-N-acetyl-alpha-D-glucosaminouronate 4-epimerase: RIA_1491.
(3) From the substrate of step 1: UDP-N-acetyl-alpha-D-glucosamine <=> UDP-N-acetyl-D-galactosamine (R00418, EC 5.1.3.7). Catalysed by UDP-N-acetylglucosamine/UDP-N-acetyl-alpha-D-glucosaminouronate 4-epimerase: RIA_1491.
(4) UDP-N-acetyl-D-galactosamine <=> UDP-N-acetyl-D-galactosaminuronic acid. UDP-N-acetyl-D-galactosamine + 2 NAD+ + H2O <=> UDP-N-acetyl-D-galactosaminuronic acid + 2 NADH + 2 H+ (R06894, EC 1.1.1.-). Catalysed by UDP-N-acetyl-D-glucosamine/UDP-N-acetyl-D-galactosamine dehydrogenase: RIA_1493.

C10-C20 isoprenoid biosynthesis, bacteria (module M00364, complete in this genome):
(1) Dimethylallyl diphosphate + Isopentenyl diphosphate <=> Geranyl diphosphate. Dimethylallyl diphosphate + Isopentenyl diphosphate <=> Diphosphate + Geranyl diphosphate (R01658, EC 2.5.1.1). Catalysed by geranylgeranyl diphosphate synthase, type II: RIA_1785.
(2) Geranyl diphosphate + Isopentenyl diphosphate <=> trans,trans-Farnesyl diphosphate. Geranyl diphosphate + Isopentenyl diphosphate <=> Diphosphate + trans,trans-Farnesyl diphosphate (R02003, EC 2.5.1.10). Catalysed by geranylgeranyl diphosphate synthase, type II: RIA_1785.
(3) trans,trans-Farnesyl diphosphate + Isopentenyl diphosphate <=> Geranylgeranyl diphosphate. trans,trans-Farnesyl diphosphate + Isopentenyl diphosphate <=> Diphosphate + Geranylgeranyl diphosphate (R02061, EC 2.5.1.29). Catalysed by geranylgeranyl diphosphate synthase, type II: RIA_1785.

Phosphatidylethanolamine (PE) biosynthesis, PA => PS => PE (module M00093, complete in this genome):
(1) Phosphatidate <=> CDP-diacylglycerol. CTP + Phosphatidate <=> Diphosphate + CDP-diacylglycerol (R01799, EC 2.7.7.41). Catalysed by phosphatidate cytidylyltransferase: RIA_1155.
(2) CDP-diacylglycerol <=> Phosphatidylserine. CDP-diacylglycerol + L-Serine <=> CMP + Phosphatidylserine (R01800, EC 2.7.8.8). Catalysed by CDP-diacylglycerol---serine O-phosphatidyltransferase: RIA_1712.
(3) Phosphatidylserine <=> Phosphatidylethanolamine. Phosphatidylserine <=> Phosphatidylethanolamine + CO2 (R02055, EC 4.1.1.65). Catalysed by phosphatidylserine decarboxylase: RIA_1156.

GDP-Man biosynthesis, Fru-6P => GDP-Man (module M01000, complete in this genome):
(1) D-Fructose 6-phosphate <=> D-Mannose 6-phosphate. D-Mannose 6-phosphate <=> D-Fructose 6-phosphate (R00772, EC 5.3.1.8). Catalysed by mannose-6-phosphate isomerase: RIA_1243.
(2) D-Mannose 6-phosphate <=> D-Mannose 1-phosphate (R01818, EC 5.4.2.8). Catalysed by phosphomannomutase: RIA_1116.
(3) D-Mannose 1-phosphate <=> GDP-mannose. GTP + D-Mannose 1-phosphate <=> Diphosphate + GDP-mannose (R00885, EC 2.7.7.13). Catalysed by mannose-1-phosphate guanylyltransferase: RIA_0959.

Cysteine biosynthesis, serine => cysteine (module M00021, complete in this genome):
(1) L-Serine <=> O-Acetyl-L-serine. L-Serine + Acetyl-CoA <=> O-Acetyl-L-serine + CoA (R00586, EC 2.3.1.30). Catalysed by serine O-acetyltransferase: RIA_0558, RIA_1385.
(2) O-Acetyl-L-serine + Hydrogen sulfide <=> L-Cysteine. O-Acetyl-L-serine + Hydrogen sulfide <=> L-Cysteine + Acetate (R00897, EC 2.5.1.47). Catalysed by cysteine synthase: RIA_0557.

CAM (Crassulacean acid metabolism), dark (module M00168, complete in this genome):
(1) Phosphoenolpyruvate + CO2 <=> Oxaloacetate. Orthophosphate + Oxaloacetate <=> H2O + Phosphoenolpyruvate + CO2 (R00345, EC 4.1.1.31). Catalysed by phosphoenolpyruvate carboxylase: RIA_1953.
(2) Oxaloacetate <=> (S)-Malate. (S)-Malate + NAD+ <=> Oxaloacetate + NADH + H+ (R00342, EC 1.1.1.37). Catalysed by malate dehydrogenase: RIA_1625.

Proline degradation, proline => glutamate (module M00970, complete in this genome):
(1) L-Proline <=> (S)-1-Pyrroline-5-carboxylate. L-Proline + Quinone <=> (S)-1-Pyrroline-5-carboxylate + Hydroquinone (R01253, EC 1.5.5.2). Catalysed by proline dehydrogenase: RIA_0393.
(2) (S)-1-Pyrroline-5-carboxylate <=> L-Glutamate 5-semialdehyde. L-Glutamate 5-semialdehyde <=> (S)-1-Pyrroline-5-carboxylate + H2O (R03314). Non-enzymatic.
(3) L-Glutamate 5-semialdehyde <=> L-Glutamate. L-Glutamate 5-semialdehyde + NADP+ + H2O <=> L-Glutamate + NADPH + H+ (R13148, EC 1.2.1.88). Catalysed by 1-pyrroline-5-carboxylate dehydrogenase: RIA_1551.

UDP-Galf biosynthesis, UDP-Glc => UDP-Galf (module M01004, complete in this genome):
(1) UDP-glucose <=> UDP-alpha-D-galactose (R00291, EC 5.1.3.2). Catalysed by UDP-glucose 4-epimerase: RIA_1893.
(2) UDP-alpha-D-galactose <=> UDP-alpha-D-galactofuranose (R00505, EC 5.4.99.9). Catalysed by UDP-galactopyranose mutase: RIA_0774.

Citrate cycle (TCA cycle, Krebs cycle) (module M00009, partly present):
(1) Acetyl-CoA + Oxaloacetate <=> Citrate. Reaction R00351 (RIA_1364), as in step 1 of module M00010.
(2) Citrate <=> Isocitrate. Reaction R01325 (RIA_0372), as in step 2 of module M00010. Then: Reaction R01900 (RIA_0372), as in step 2 of module M00010. Alternatively: Reaction R01324 (RIA_0372), as in step 2 of module M00010.
(3) Isocitrate <=> 2-Oxoglutarate. Reaction R01899 (RIA_2091), as in step 3 of module M00010. Then: Reaction R00268 (RIA_2091), as in step 3 of module M00010. Alternatively: Reaction R00267 (RIA_2091), as in step 3 of module M00010.
(4) 2-Oxoglutarate + Enzyme N6-(lipoyl)lysine => [Dihydrolipoyllysine-residue succinyltransferase] S-succinyldihydrolipoyllysine. 2-Oxoglutarate + Thiamin diphosphate <=> 3-Carboxy-1-hydroxypropyl-ThPP + CO2 (R00621, EC 1.2.4.2). Catalysed by 2-oxoglutarate dehydrogenase E1 component: RIA_1864. Then: 3-Carboxy-1-hydroxypropyl-ThPP + Enzyme N6-(lipoyl)lysine <=> [Dihydrolipoyllysine-residue succinyltransferase] S-succinyldihydrolipoyllysine + Thiamin diphosphate (R03316, EC 1.2.4.2). Catalysed by 2-oxoglutarate dehydrogenase E1 component: RIA_1864. Alternatively: 2-Oxoglutarate + Enzyme N6-(lipoyl)lysine <=> [Dihydrolipoyllysine-residue succinyltransferase] S-succinyldihydrolipoyllysine + CO2 (R01700, EC 1.2.4.2). Catalysed by 2-oxoglutarate dehydrogenase E1 component: RIA_1864.
(5) [Dihydrolipoyllysine-residue succinyltransferase] S-succinyldihydrolipoyllysine => Succinyl-CoA + Enzyme N6-(dihydrolipoyl)lysine. Succinyl-CoA + Enzyme N6-(dihydrolipoyl)lysine <=> CoA + [Dihydrolipoyllysine-residue succinyltransferase] S-succinyldihydrolipoyllysine (R02570, EC 2.3.1.61). Catalysed by 2-oxoglutarate dehydrogenase E2 component (dihydrolipoamide succinyltransferase): RIA_1865.
(6) Enzyme N6-(dihydrolipoyl)lysine <=> Enzyme N6-(lipoyl)lysine. Enzyme N6-(dihydrolipoyl)lysine + NAD+ <=> Enzyme N6-(lipoyl)lysine + NADH + H+ (R07618, EC 1.8.1.4). Catalysed by dihydrolipoyl dehydrogenase: RIA_1584.
(7) Succinyl-CoA <=> Succinate. ATP + Succinate + CoA <=> ADP + Orthophosphate + Succinyl-CoA (R00405, EC 6.2.1.5). Catalysed by succinyl-CoA synthetase alpha subunit: RIA_1643; succinyl-CoA synthetase beta subunit: RIA_0618.
(8) Succinate <=> Fumarate. Quinone + Succinate <=> Hydroquinone + Fumarate (R02164, EC 1.3.5.1). Catalysed by succinate dehydrogenase flavoprotein subunit: RIA_1466; succinate dehydrogenase iron-sulfur subunit: RIA_1467; succinate dehydrogenase cytochrome b subunit: RIA_1465.
(9) Fumarate <=> (S)-Malate. Reaction R01082. No gene is listed for this step.
(10) (S)-Malate <=> Oxaloacetate. Reaction R00342 (RIA_1625), as in step 2 of module M00168.

Lysine biosynthesis, succinyl-DAP pathway, aspartate => lysine (module M00016, partly present):
(1) L-Aspartate <=> 4-Phospho-L-aspartate. ATP + L-Aspartate <=> ADP + 4-Phospho-L-aspartate (R00480, EC 2.7.2.4). Catalysed by aspartate kinase: RIA_1634; bifunctional aspartokinase / homoserine dehydrogenase 1: RIA_0612.
(2) 4-Phospho-L-aspartate <=> L-Aspartate 4-semialdehyde. L-Aspartate 4-semialdehyde + Orthophosphate + NADP+ <=> 4-Phospho-L-aspartate + NADPH + H+ (R02291, EC 1.2.1.11). Catalysed by aspartate-semialdehyde dehydrogenase: RIA_1149.
(3) L-Aspartate 4-semialdehyde <=> (2S,4S)-4-Hydroxy-2,3,4,5-tetrahydrodipicolinate. L-Aspartate 4-semialdehyde + Pyruvate <=> (2S,4S)-4-Hydroxy-2,3,4,5-tetrahydrodipicolinate + H2O (R10147, EC 4.3.3.7). Catalysed by 4-hydroxy-tetrahydrodipicolinate synthase: RIA_0123.
(4) (2S,4S)-4-Hydroxy-2,3,4,5-tetrahydrodipicolinate <=> 2,3,4,5-Tetrahydrodipicolinate. 2,3,4,5-Tetrahydrodipicolinate + NAD+ + H2O <=> (2S,4S)-4-Hydroxy-2,3,4,5-tetrahydrodipicolinate + NADH + H+ (R04198, EC 1.17.1.8). Catalysed by 4-hydroxy-tetrahydrodipicolinate reductase: RIA_0016. Alternatively: 2,3,4,5-Tetrahydrodipicolinate + NADP+ + H2O <=> (2S,4S)-4-Hydroxy-2,3,4,5-tetrahydrodipicolinate + NADPH + H+ (R04199, EC 1.17.1.8). Catalysed by 4-hydroxy-tetrahydrodipicolinate reductase: RIA_0016.
(5) 2,3,4,5-Tetrahydrodipicolinate <=> N-Succinyl-2-L-amino-6-oxoheptanedioate. Succinyl-CoA + 2,3,4,5-Tetrahydrodipicolinate + H2O <=> CoA + N-Succinyl-2-L-amino-6-oxoheptanedioate (R04365, EC 2.3.1.117). Catalysed by 2,3,4,5-tetrahydropyridine-2,6-dicarboxylate N-succinyltransferase: RIA_2155.
(6) N-Succinyl-2-L-amino-6-oxoheptanedioate <=> N-Succinyl-LL-2,6-diaminoheptanedioate. N-Succinyl-LL-2,6-diaminoheptanedioate + 2-Oxoglutarate <=> N-Succinyl-2-L-amino-6-oxoheptanedioate + L-Glutamate (R04475, EC 2.6.1.17). Catalysed by acetylornithine/N-succinyldiaminopimelate aminotransferase: RIA_0566.
(7) N-Succinyl-LL-2,6-diaminoheptanedioate <=> LL-2,6-Diaminoheptanedioate. Reaction R02734. No gene is listed for this step.
(8) LL-2,6-Diaminoheptanedioate <=> meso-2,6-Diaminoheptanedioate (R02735, EC 5.1.1.7). Catalysed by diaminopimelate epimerase: RIA_1841.
(9) meso-2,6-Diaminoheptanedioate <=> L-Lysine. meso-2,6-Diaminoheptanedioate <=> L-Lysine + CO2 (R00451, EC 4.1.1.20). Catalysed by diaminopimelate decarboxylase: RIA_1210.

Heme biosynthesis, plants and bacteria, glutamate => heme (module M00121, partly present):
(1) L-Glutamate <=> L-Glutamyl-tRNA(Glu). tRNA(Glu) + L-Glutamate + ATP <=> L-Glutamyl-tRNA(Glu) + Diphosphate + AMP (R05578, EC 6.1.1.17, 6.1.1.24). Catalysed by glutamyl-tRNA synthetase: RIA_1396.
(2) L-Glutamyl-tRNA(Glu) <=> (S)-4-Amino-5-oxopentanoate. L-Glutamyl-tRNA(Glu) + NADPH + H+ <=> (S)-4-Amino-5-oxopentanoate + tRNA(Glu) + NADP+ (R04109, EC 1.2.1.70). Catalysed by glutamyl-tRNA reductase: RIA_0848.
(3) (S)-4-Amino-5-oxopentanoate <=> 5-Aminolevulinate. 5-Aminolevulinate <=> (S)-4-Amino-5-oxopentanoate (R02272, EC 5.4.3.8). Catalysed by glutamate-1-semialdehyde 2,1-aminomutase: RIA_0465.
(4) 5-Aminolevulinate <=> Porphobilinogen. 2 5-Aminolevulinate <=> Porphobilinogen + 2 H2O (R00036, EC 4.2.1.24). Catalysed by porphobilinogen synthase: RIA_1621.
(5) Porphobilinogen <=> Hydroxymethylbilane. 4 Porphobilinogen + H2O <=> Hydroxymethylbilane + 4 Ammonia (R00084, EC 2.5.1.61). Catalysed by hydroxymethylbilane synthase: RIA_0849.
(6) Hydroxymethylbilane <=> Uroporphyrinogen III. Hydroxymethylbilane <=> Uroporphyrinogen III + H2O (R03165, EC 4.2.1.75). Catalysed by uroporphyrinogen-III synthase: RIA_1016.
(7) Uroporphyrinogen III <=> Coproporphyrinogen III. Uroporphyrinogen III <=> Coproporphyrinogen III + 4 CO2 (R03197, EC 4.1.1.37). Catalysed by uroporphyrinogen decarboxylase: RIA_0851.
(8) Coproporphyrinogen III <=> Protoporphyrinogen IX. Coproporphyrinogen III + 2 S-Adenosyl-L-methionine <=> Protoporphyrinogen IX + 2 CO2 + 2 L-Methionine + 2 5'-Deoxyadenosine (R06895, EC 1.3.98.3). Catalysed by oxygen-independent coproporphyrinogen III oxidase: RIA_1921.
(9) Protoporphyrinogen IX <=> Protoporphyrin. Protoporphyrinogen IX + 3 Acceptor <=> Protoporphyrin + 3 Reduced acceptor (R12605, EC 1.3.99.-). Catalysed by protoporphyrinogen IX oxidase: RIA_0044.
(10) Protoporphyrin <=> Heme. Reaction R00310. No gene is listed for this step.

Riboflavin biosynthesis, plants and bacteria, GTP => riboflavin/FMN/FAD (module M00125, partly present):
(1) GTP <=> 2,5-Diamino-6-(5-phospho-D-ribosylamino)pyrimidin-4(3H)-one. GTP + 4 H2O <=> Formate + 2,5-Diamino-6-(5-phospho-D-ribosylamino)pyrimidin-4(3H)-one + 2 Orthophosphate (R00425, EC 3.5.4.25). Catalysed by GTP cyclohydrolase II: RIA_0753; 3,4-dihydroxy 2-butanone 4-phosphate synthase / GTP cyclohydrolase II: RIA_0622.
(2) 2,5-Diamino-6-(5-phospho-D-ribosylamino)pyrimidin-4(3H)-one <=> 5-Amino-6-(5'-phosphoribosylamino)uracil. 2,5-Diamino-6-(5-phospho-D-ribosylamino)pyrimidin-4(3H)-one + H2O <=> 5-Amino-6-(5'-phosphoribosylamino)uracil + Ammonia (R03459, EC 3.5.4.26). Catalysed by diaminohydroxyphosphoribosylaminopyrimidine deaminase / 5-amino-6-(5-phosphoribosylamino)uracil reductase: RIA_0525.
(3) 5-Amino-6-(5'-phosphoribosylamino)uracil <=> 5-Amino-6-(5'-phospho-D-ribitylamino)uracil. 5-Amino-6-(5'-phospho-D-ribitylamino)uracil + NADP+ <=> 5-Amino-6-(5'-phosphoribosylamino)uracil + NADPH + H+ (R03458, EC 1.1.1.193). Catalysed by diaminohydroxyphosphoribosylaminopyrimidine deaminase / 5-amino-6-(5-phosphoribosylamino)uracil reductase: RIA_0525.
(4) 5-Amino-6-(5'-phospho-D-ribitylamino)uracil <=> 5-Amino-6-(1-D-ribitylamino)uracil. Reaction R07280. No gene is listed for this step.
(5) New starting compound: D-Ribulose 5-phosphate <=> L-3,4-Dihydroxybutan-2-one 4-phosphate. D-Ribulose 5-phosphate <=> L-3,4-Dihydroxybutan-2-one 4-phosphate + Formate (R07281, EC 4.1.99.12). Catalysed by 3,4-dihydroxy 2-butanone 4-phosphate synthase / GTP cyclohydrolase II: RIA_0622.
(6) 5-Amino-6-(1-D-ribitylamino)uracil + L-3,4-Dihydroxybutan-2-one 4-phosphate <=> 6,7-Dimethyl-8-(D-ribityl)lumazine. 5-Amino-6-(1-D-ribitylamino)uracil + L-3,4-Dihydroxybutan-2-one 4-phosphate <=> 6,7-Dimethyl-8-(D-ribityl)lumazine + 2 H2O + Orthophosphate (R04457, EC 2.5.1.78). Catalysed by 6,7-dimethyl-8-ribityllumazine synthase: RIA_1022.
(7) 6,7-Dimethyl-8-(D-ribityl)lumazine <=> Riboflavin. 2 6,7-Dimethyl-8-(D-ribityl)lumazine <=> Riboflavin + 5-Amino-6-(1-D-ribitylamino)uracil (R00066, EC 2.5.1.9). Catalysed by riboflavin synthase: RIA_1231.
(8) Riboflavin <=> FMN. ATP + Riboflavin <=> ADP + FMN (R00549, EC 2.7.1.26). Catalysed by riboflavin kinase / FMN adenylyltransferase: RIA_0479.
(9) FMN <=> FAD. ATP + FMN <=> Diphosphate + FAD (R00161, EC 2.7.7.2). Catalysed by riboflavin kinase / FMN adenylyltransferase: RIA_0479.

KDO2-lipid A biosynthesis, Raetz pathway, LpxL-LpxM type (module M00060, partly present):
(1) UDP-N-acetyl-alpha-D-glucosamine <=> UDP-3-O-(3-hydroxytetradecanoyl)-N-acetylglucosamine. (3R)-3-Hydroxytetradecanoyl-[acyl-carrier protein] + UDP-N-acetyl-alpha-D-glucosamine <=> Acyl-carrier protein + UDP-3-O-(3-hydroxytetradecanoyl)-N-acetylglucosamine (R04567, EC 2.3.1.129). Catalysed by UDP-N-acetylglucosamine acyltransferase: RIA_1640.
(2) UDP-3-O-(3-hydroxytetradecanoyl)-N-acetylglucosamine <=> UDP-3-O-(3-hydroxytetradecanoyl)-D-glucosamine. UDP-3-O-(3-hydroxytetradecanoyl)-N-acetylglucosamine + H2O <=> UDP-3-O-(3-hydroxytetradecanoyl)-D-glucosamine + Acetate (R04587, EC 3.5.1.108). Catalysed by UDP-3-O-[3-hydroxymyristoyl] N-acetylglucosamine deacetylase / 3-hydroxyacyl-[acyl-carrier-protein] dehydratase: RIA_1639.
(3) UDP-3-O-(3-hydroxytetradecanoyl)-D-glucosamine <=> UDP-2,3-bis(3-hydroxytetradecanoyl)glucosamine. UDP-3-O-(3-hydroxytetradecanoyl)-D-glucosamine + (3R)-3-Hydroxytetradecanoyl-[acyl-carrier protein] <=> UDP-2,3-bis(3-hydroxytetradecanoyl)glucosamine + Acyl-carrier protein (R04550, EC 2.3.1.191). Catalysed by UDP-3-O-[3-hydroxymyristoyl] glucosamine N-acyltransferase: RIA_1638, RIA_1642.
(4) UDP-2,3-bis(3-hydroxytetradecanoyl)glucosamine <=> Lipid X. Reaction R04549. No gene is listed for this step.
(5) UDP-2,3-bis(3-hydroxytetradecanoyl)glucosamine + Lipid X <=> Lipid A disaccharide. UDP-2,3-bis(3-hydroxytetradecanoyl)glucosamine + Lipid X <=> UDP + Lipid A disaccharide (R04606, EC 2.4.1.182). Catalysed by lipid-A-disaccharide synthase: RIA_1518.
(6) Lipid A disaccharide <=> 2,3,2'3'-Tetrakis(3-hydroxytetradecanoyl)-D-glucosaminyl-1,6-beta-D-glucosamine 1,4'-bisphosphate. ATP + Lipid A disaccharide <=> ADP + 2,3,2'3'-Tetrakis(3-hydroxytetradecanoyl)-D-glucosaminyl-1,6-beta-D-glucosamine 1,4'-bisphosphate (R04657, EC 2.7.1.130). Catalysed by tetraacyldisaccharide 4'-kinase: RIA_1589.
(7) 2,3,2'3'-Tetrakis(3-hydroxytetradecanoyl)-D-glucosaminyl-1,6-beta-D-glucosamine 1,4'-bisphosphate <=> 3-Deoxy-D-manno-octulosonyl-lipid IV(A). 2,3,2'3'-Tetrakis(3-hydroxytetradecanoyl)-D-glucosaminyl-1,6-beta-D-glucosamine 1,4'-bisphosphate + CMP-3-deoxy-D-manno-octulosonate <=> 3-Deoxy-D-manno-octulosonyl-lipid IV(A) + CMP (R04658, EC 2.4.99.12). Catalysed by 3-deoxy-D-manno-octulosonic-acid transferase: RIA_0856.
(8) 3-Deoxy-D-manno-octulosonyl-lipid IV(A) <=> KDO2-lipid IVA. 3-Deoxy-D-manno-octulosonyl-lipid IV(A) + CMP-3-deoxy-D-manno-octulosonate <=> KDO2-lipid IVA + CMP (R05074, EC 2.4.99.13). Catalysed by 3-deoxy-D-manno-octulosonic-acid transferase: RIA_0856.
(9) KDO2-lipid IVA <=> Lauroyl-KDO2-lipid IV(A). Dodecanoyl-[acyl-carrier protein] + KDO2-lipid IVA <=> Lauroyl-KDO2-lipid IV(A) + Acyl-carrier protein (R05146, EC 2.3.1.241). Catalysed by Kdo2-lipid IVA lauroyltransferase/acyltransferase: RIA_1933.
(10) Lauroyl-KDO2-lipid IV(A) <=> KDO2-lipid A. Reaction R05075. No gene is listed for this step.

Menaquinone biosynthesis, chorismate (+ polyprenyl-PP) => menaquinol (module M00116, partly present):
(1) Chorismate <=> Isochorismate (R01717, EC 5.4.4.2). Catalysed by isochorismate synthase: RIA_0489.
(2) Isochorismate <=> 2-Succinyl-5-enolpyruvyl-6-hydroxy-3-cyclohexene-1-carboxylate. Isochorismate + 2-Oxoglutarate <=> 2-Succinyl-5-enolpyruvyl-6-hydroxy-3-cyclohexene-1-carboxylate + CO2 (R08165, EC 2.2.1.9). Catalysed by 2-succinyl-5-enolpyruvyl-6-hydroxy-3-cyclohexene-1-carboxylate synthase: RIA_1135.
(3) 2-Succinyl-5-enolpyruvyl-6-hydroxy-3-cyclohexene-1-carboxylate <=> (1R,6R)-6-Hydroxy-2-succinylcyclohexa-2,4-diene-1-carboxylate. Reaction R08166. No gene is listed for this step.
(4) (1R,6R)-6-Hydroxy-2-succinylcyclohexa-2,4-diene-1-carboxylate <=> 2-Succinylbenzoate. 2-Succinylbenzoate + H2O <=> (1R,6R)-6-Hydroxy-2-succinylcyclohexa-2,4-diene-1-carboxylate (R04031, EC 4.2.1.113). Catalysed by o-succinylbenzoate synthase: RIA_1636.
(5) 2-Succinylbenzoate <=> 2-Succinylbenzoyl-CoA. ATP + 2-Succinylbenzoate + CoA <=> AMP + Diphosphate + 2-Succinylbenzoyl-CoA (R04030, EC 6.2.1.26). Catalysed by o-succinylbenzoate---CoA ligase: RIA_1547.
(6) 2-Succinylbenzoyl-CoA <=> 1,4-Dihydroxy-2-naphthoyl-CoA. 2-Succinylbenzoyl-CoA <=> 1,4-Dihydroxy-2-naphthoyl-CoA + H2O (R07263, EC 4.1.3.36). Catalysed by naphthoate synthase: RIA_1988.
(7) 1,4-Dihydroxy-2-naphthoyl-CoA <=> 1,4-Dihydroxy-2-naphthoate. 1,4-Dihydroxy-2-naphthoyl-CoA + H2O <=> 1,4-Dihydroxy-2-naphthoate + CoA (R07262, EC 3.1.2.28). Catalysed by 1,4-dihydroxy-2-naphthoyl-CoA hydrolase: RIA_0490.
(8) 1,4-Dihydroxy-2-naphthoate + all-trans-Polyprenyl diphosphate <=> Demethylmenaquinol. all-trans-Polyprenyl diphosphate + 1,4-Dihydroxy-2-naphthoate <=> Demethylmenaquinol + Diphosphate + CO2 (R10757, EC 2.5.1.74). Catalysed by 1,4-dihydroxy-2-naphthoate polyprenyltransferase: RIA_1987.
(9) Demethylmenaquinol <=> Menaquinol. Demethylmenaquinol + S-Adenosyl-L-methionine <=> Menaquinol + S-Adenosyl-L-homocysteine (R09736, EC 2.1.1.163). Catalysed by demethylmenaquinone methyltransferase / 2-methoxy-6-polyprenyl-1,4-benzoquinol methylase: RIA_0091.

Methionine biosynthesis, aspartate => homoserine => methionine (module M00017, partly present):
(1) L-Aspartate <=> 4-Phospho-L-aspartate. Reaction R00480 (RIA_1634, RIA_0612), as in step 1 of module M00016.
(2) 4-Phospho-L-aspartate <=> L-Aspartate 4-semialdehyde. Reaction R02291 (RIA_1149), as in step 2 of module M00016.
(3) L-Aspartate 4-semialdehyde <=> L-Homoserine. L-Homoserine + NAD+ <=> L-Aspartate 4-semialdehyde + NADH + H+ (R01773, EC 1.1.1.3). Catalysed by bifunctional aspartokinase / homoserine dehydrogenase 1: RIA_0612. Alternatively: L-Homoserine + NADP+ <=> L-Aspartate 4-semialdehyde + NADPH + H+ (R01775, EC 1.1.1.3). Catalysed by bifunctional aspartokinase / homoserine dehydrogenase 1: RIA_0612.
(4) L-Homoserine <=> O-Succinyl-L-homoserine. Succinyl-CoA + L-Homoserine <=> CoA + O-Succinyl-L-homoserine (R01777, EC 2.3.1.46). Catalysed by homoserine O-acetyltransferase/O-succinyltransferase: RIA_0611.
(5) O-Succinyl-L-homoserine <=> L-Cystathionine. Reaction R03260. No gene is listed for this step.
(6) From the product of step 3: L-Homoserine <=> O-Phospho-L-homoserine. Reaction R01771. No gene is listed for this step.
(7) O-Phospho-L-homoserine <=> L-Cystathionine. Reaction R13363. No gene is listed for this step.
(8) L-Cystathionine <=> L-Homocysteine. Reaction R01286. No gene is listed for this step.
(9) L-Homocysteine <=> L-Methionine. 5-Methyltetrahydrofolate + L-Homocysteine <=> Tetrahydrofolate + L-Methionine (R00946, EC 2.1.1.13). Catalysed by 5-methyltetrahydrofolate--homocysteine methyltransferase: RIA_0389, RIA_0390. Alternatively: 5-Methyltetrahydropteroyltri-L-glutamate + L-Homocysteine <=> Tetrahydropteroyltri-L-glutamate + L-Methionine (R04405, EC 2.1.1.14). Catalysed by 5-methyltetrahydropteroyltriglutamate--homocysteine methyltransferase: RIA_1754.

Pimeloyl-ACP biosynthesis, BioC-BioH pathway, malonyl-ACP => pimeloyl-ACP (module M00572, partly present):
(1) Malonyl-[acyl-carrier protein] <=> Malonyl-[acp] methyl ester. Reaction R09543. No gene is listed for this step.
(2) Malonyl-[acp] methyl ester <=> 3-Ketoglutaryl-[acp] methyl ester. Malonyl-[acp] methyl ester + Malonyl-[acyl-carrier protein] <=> 3-Ketoglutaryl-[acp] methyl ester + CO2 + Acyl-carrier protein (R10115, EC 2.3.1.179). Catalysed by 3-oxoacyl-[acyl-carrier-protein] synthase II: RIA_0387, RIA_1254.
(3) 3-Ketoglutaryl-[acp] methyl ester <=> 3-Hydroxyglutaryl-[acp] methyl ester. 3-Ketoglutaryl-[acp] methyl ester + NADPH + H+ <=> 3-Hydroxyglutaryl-[acp] methyl ester + NADP+ (R10116, EC 1.1.1.100). Catalysed by 3-oxoacyl-[acyl-carrier protein] reductase: RIA_0263, sdr.
(4) 3-Hydroxyglutaryl-[acp] methyl ester <=> Enoylglutaryl-[acp] methyl ester. Reaction R10117. No gene is listed for this step.
(5) Enoylglutaryl-[acp] methyl ester <=> Glutaryl-[acp] methyl ester. Enoylglutaryl-[acp] methyl ester + NADPH + H+ <=> Glutaryl-[acp] methyl ester + NADP+ (R10118, EC 1.3.1.10). Catalysed by enoyl-[acyl-carrier protein] reductase I: RIA_0084.
